CoA synthesis in Listeria monocytogenes
Subsystem of Listeria_monocytogenes_FSL_R2_561 (opencobra/cobratoolbox), a genome-scale metabolic model of Listeria monocytogenes. It holds 10 reactions and 10 genes.

1. acyl-carrier protein synthase (ACPS1), EC 2.7.8.7
   apoprotein + CoA -> acyl carrier protein + H+ + adenosine 3,5-bismonophosphate(4-)  (cytosol)
   Genes: 393126.8.peg.910

2. 3-methyl-2-oxobutanoate hydroxymethyltransferase (MOHMT), EC 2.1.2.11
   3-methyl-2-oxobutanoate + H2O + 5,10-Methylenetetrahydrofolate -> 2-Dehydropantoate + 5,6,7,8-Tetrahydrofolate  (cytosol)
   Genes: 393126.8.peg.1987

3. 2 dehydropantoate 2 reductase (DPRr)
   2-Dehydropantoate + H+ + NADPH <-> NADP+ + (R)-Pantoate  (cytosol)
   Genes: 393126.8.peg.2132 or 393126.8.peg.2072

4. pantothenate synthase (PANTS), EC 6.3.2.1
   beta-alanine + ATP + (R)-Pantoate -> AMP + H+ + (R)-Pantothenate + Diphosphate  (cytosol)
   Genes: 393126.8.peg.1986

5. Pantothenate Kinase (PNTK), EC 2.7.1.33
   ATP + (R)-Pantothenate -> D-4-Phosphopantothenate + ADP + H+  (cytosol)
   Genes: 393126.8.peg.223 or 393126.8.peg.948

6. Phosphopantothenate-Cysteine Ligase (PPNCL3), EC 6.3.2, 6.3.2.5
   D-4-Phosphopantothenate + ATP + L-cysteine -> N-((R)-4-Phosphopantothenoyl)-L-cysteine + AMP + H+ + Diphosphate  (cytosol)
   Genes: 393126.8.peg.1911

7. Phosphopantothenoylcysteine Decarboxylase (PPCDC), EC 4.1.1.36
   N-((R)-4-Phosphopantothenoyl)-L-cysteine + H+ -> CO2 + Pantetheine 4-phosphate  (cytosol)
   Genes: 393126.8.peg.1911 and 393126.8.peg.1911

8. Phosphopantetheine Adenylyltransferase (Ec 2.7.7.3) (PTPAT)
   ATP + H+ + Pantetheine 4-phosphate -> Dephospho-CoA + Diphosphate  (cytosol)
   Genes: 393126.8.peg.2138

9. Dephospho Coenzyme A Kinase (DPCOAK), EC 2.7.1.24
   ATP + Dephospho-CoA -> ADP + CoA + H+  (cytosol)
   Genes: 393126.8.peg.1643

10. (R)-4-Phosphopantothenate:L-Cysteine Ligase Ec:6.3.2.5 (r0671)
   D-4-Phosphopantothenate + CTP + L-cysteine -> N-((R)-4-Phosphopantothenoyl)-L-cysteine + CMP + H+ + Diphosphate  (cytosol)
   Genes: 393126.8.peg.1911